# Galactose Degradation/Leloir Pathway (SMP0427993)

Organism: Bacteroides pyogenes DSM 20611 = JCM 6294
Category: Metabolite Pathway / Metabolic
Propagated by homology from SMP0000903

## Description
The degradation of galactose, also known as Leloir pathway, requires 3 main enzymes once Beta-D-galactose has been converted to galactose through an Aldose-1-epimerase. These are: galactokinase , galactose-1-phosphate uridylyltransferase and UDP-glucose 4-epimerase. Beta-D-galactose can be uptaken from the environment through a galactose proton symporter. It can also be produced by lactose degradation involving a lactose permease to uptake lactose from the environment and a beta-galactosidase to turn lactose into Beta-D-galactose. Galactose is degraded through the following process: Beta-D-galactose is introduced into the cytoplasm through a galactose proton symporter, or it can be synthesized from an alpha lactose that is introduced into the cytoplasm through a lactose permease. Alpha lactose interacts with water through a beta-galactosidase resulting in a beta-D-glucose and beta-D-galactose. Beta-D-galactose is isomerized into D-galactose. D-Galactose undergoes phosphorylation through a galactokinase, hence producing galactose 1 phosphate. On the other side of the pathway, a gluose-1-phosphate (product of the interaction of alpha-D-glucose 6-phosphate with a phosphoglucomutase resulting in a alpha-D-glucose-1-phosphate, an isomer of Glucose 1-phosphate, or an isomer of Beta-D-glucose 1-phosphate) interacts with UTP and a hydrogen ion in order to produce a uridine diphosphate glucose. This is followed by the interaction of galactose-1-phosphate with an established amount of uridine diphosphate glucose through a galactose-1-phosphate uridylyltransferase, which in turn output a glucose-1-phosphate and a uridine diphosphate galactose. The glucose -1-phosphate is transformed into a uridine diphosphate glucose through UTP--glucose-1-phosphate uridylyltransferase. The product, uridine diphosphate glucose, can undergo a reversible reaction in which it can be turned into uridine diphosphategalactose through an UDP-glucose 4-epimerase, and so the cycle can keep going as long as more lactose or galactose is imported into the cell.